Cysteine Metabolism in Leishmania major strain Friedlin
Subsystem of Published model iAC560, a genome-scale metabolic model of Leishmania major strain Friedlin. It holds 4 reactions and 2 genes.
The model file names no subsystems; reactions are grouped by the subsystem or pathway that their identifiers have in BiGG, VMH, KEGG or MetaCyc, so a group may be only a fragment of its pathway.

reaction | equation | compartment | EC | gene rule | PMID
serine O-acetyltransferase | Acetyl CoA + L Serine <-> O Acetyl L serine + CoA | cytosol | 2.3.1.30 | LmjF34.2850 | -
cysteine synthase (Thiosulfate) | O Acetyl L serine + Reduced tryparedoxin + Thiosulfate -> Acetate + L Cysteine + H + Sulfite + Oxidized tryparedoxin | cytosol | - | LmjF36.3590 | -
cysteine synthase | O Acetyl L serine + Hydrogen sulfide -> Acetate + L Cysteine | cytosol | 2.5.1.47, 2.5.1.65 | LmjF36.3590 | -
O-acetyl-L-serine sulfhydrylase | O Acetyl L serine + Thiosulfate -> Acetate + S Sulfo L cysteine | cytosol | 2.5.1.47 | LmjF36.3590 | -